A KEGG organism pathway
Organism: Zygosaccharomyces rouxii (Eukaryotes > Fungi > Ascomycetes > Saccharomycetes)
Genes are placed on KEGG's reference pathway by orthology. The organism may not use every step.

## Reaction sequence 1
Step 1: Pyruvate => (S)-2-Acetolactate. (S)-2-Acetolactate + CO2 <=> 2 Pyruvate (R00226, EC 2.2.1.6). Catalysed by acetolactate synthase I/II/III large subunit: ZYRO0G19954g; acetolactate synthase I/III small subunit: ZYRO0E04994g.
Step 2: (S)-2-Acetolactate <=> 3-Hydroxy-3-methyl-2-oxobutanoic acid (R05071, EC 1.1.1.86). Catalysed by ketol-acid reductoisomerase: ZYRO0B08118g.
Step 3: 3-Hydroxy-3-methyl-2-oxobutanoic acid => (R)-2,3-Dihydroxy-3-methylbutanoate. (R)-2,3-Dihydroxy-3-methylbutanoate + NADP+ <=> 3-Hydroxy-3-methyl-2-oxobutanoic acid + NADPH + H+ (R04440, EC 1.1.1.86). Catalysed by ketol-acid reductoisomerase: ZYRO0B08118g.
Alternative to steps 2-3: (S)-2-Acetolactate => (R)-2,3-Dihydroxy-3-methylbutanoate. (R)-2,3-Dihydroxy-3-methylbutanoate + NADP+ <=> (S)-2-Acetolactate + NADPH + H+ (R04439, EC 1.1.1.86). Catalysed by ketol-acid reductoisomerase: ZYRO0B08118g.
Step 4: (R)-2,3-Dihydroxy-3-methylbutanoate => 3-Methyl-2-oxobutanoic acid. (R)-2,3-Dihydroxy-3-methylbutanoate <=> 3-Methyl-2-oxobutanoic acid + H2O (R04441, EC 4.2.1.9). Catalysed by dihydroxy-acid dehydratase: ZYRO0B15356g, ZYRO0G11638g.
Step 5: 3-Methyl-2-oxobutanoic acid <=> L-Valine. L-Valine + 2-Oxoglutarate <=> 3-Methyl-2-oxobutanoic acid + L-Glutamate (R01214, EC 2.6.1.42). Catalysed by branched-chain amino acid aminotransferase: ZYRO0G00396g.
Step 6: New starting compound: 2-Oxobutanoate => (S)-2-Aceto-2-hydroxybutanoate. Pyruvate + 2-Oxobutanoate <=> (S)-2-Aceto-2-hydroxybutanoate + CO2 (R08648, EC 2.2.1.6). Catalysed by acetolactate synthase I/II/III large subunit: ZYRO0G19954g; acetolactate synthase I/III small subunit: ZYRO0E04994g.
Step 7: (S)-2-Aceto-2-hydroxybutanoate <=> (R)-3-Hydroxy-3-methyl-2-oxopentanoate (R05069, EC 1.1.1.86). Catalysed by ketol-acid reductoisomerase: ZYRO0B08118g.
Step 8: (R)-3-Hydroxy-3-methyl-2-oxopentanoate => (R)-2,3-Dihydroxy-3-methylpentanoate. (R)-2,3-Dihydroxy-3-methylpentanoate + NADP+ <=> (R)-3-Hydroxy-3-methyl-2-oxopentanoate + NADPH + H+ (R05068, EC 1.1.1.86). Catalysed by ketol-acid reductoisomerase: ZYRO0B08118g.
Step 9: (R)-2,3-Dihydroxy-3-methylpentanoate => (S)-3-Methyl-2-oxopentanoic acid. (R)-2,3-Dihydroxy-3-methylpentanoate <=> (S)-3-Methyl-2-oxopentanoic acid + H2O (R05070, EC 4.2.1.9). Catalysed by dihydroxy-acid dehydratase: ZYRO0B15356g, ZYRO0G11638g.
Step 10: (S)-3-Methyl-2-oxopentanoic acid <=> L-Isoleucine. L-Isoleucine + 2-Oxoglutarate <=> (S)-3-Methyl-2-oxopentanoic acid + L-Glutamate (R02199, EC 2.6.1.42). Catalysed by branched-chain amino acid aminotransferase: ZYRO0G00396g.

## Reaction sequence 2
Step 1: Oxaloacetate + Acetyl-CoA => Citrate. Citrate + CoA <=> Acetyl-CoA + H2O + Oxaloacetate (R00351, EC 2.3.3.1). Catalysed by citrate synthase: ZYRO0E04290g, ZYRO0F04444g.
Step 2: Citrate => Isocitrate. Citrate <=> cis-Aconitate + H2O (R01325, EC 4.2.1.3). Catalysed by aconitate hydratase: ZYRO0G22154g. Then: Isocitrate <=> cis-Aconitate + H2O (R01900, EC 4.2.1.3). Catalysed by aconitate hydratase: ZYRO0G22154g. Alternatively: Citrate <=> Isocitrate (R01324, EC 4.2.1.3). Catalysed by aconitate hydratase: ZYRO0G22154g.
Step 3: Isocitrate => 2-Oxoglutarate. Isocitrate + NADP+ <=> Oxalosuccinate + NADPH + H+ (R01899, EC 1.1.1.42). Catalysed by isocitrate dehydrogenase: ZYRO0B12496g, ZYRO0E05016g. Then: Oxalosuccinate <=> 2-Oxoglutarate + CO2 (R00268, EC 1.1.1.42). Catalysed by isocitrate dehydrogenase: ZYRO0B12496g, ZYRO0E05016g. Alternatively: Isocitrate + NADP+ <=> 2-Oxoglutarate + CO2 + NADPH + H+ (R00267, EC 1.1.1.42). Catalysed by isocitrate dehydrogenase: ZYRO0B12496g, ZYRO0E05016g. Alternatively: Isocitrate + NAD+ <=> 2-Oxoglutarate + CO2 + NADH + H+ (R00709, EC 1.1.1.41). Catalysed by isocitrate dehydrogenase (NAD+): ZYRO0D02838g, ZYRO0D11220g.

## Reaction sequence 3
Step 1: L-Glutamate => N-Acetyl-L-glutamate. Acetyl-CoA + L-Glutamate <=> CoA + N-Acetyl-L-glutamate (R00259, EC 2.3.1.1). Catalysed by amino-acid N-acetyltransferase: ZYRO0G21142g; glutamate N-acetyltransferase / amino-acid N-acetyltransferase: ZYRO0E01232g.
Step 2: N-Acetyl-L-glutamate => N-Acetyl-L-glutamate 5-phosphate. ATP + N-Acetyl-L-glutamate <=> ADP + N-Acetyl-L-glutamate 5-phosphate (R02649, EC 2.7.2.8). Catalysed by N-acetyl-gamma-glutamyl-phosphate reductase / acetylglutamate kinase: ZYRO0C08404g.
Step 3: N-Acetyl-L-glutamate 5-phosphate => N-Acetyl-L-glutamate 5-semialdehyde. N-Acetyl-L-glutamate 5-semialdehyde + Orthophosphate + NADP+ <=> N-Acetyl-L-glutamate 5-phosphate + NADPH + H+ (R03443, EC 1.2.1.38). Catalysed by N-acetyl-gamma-glutamyl-phosphate reductase / acetylglutamate kinase: ZYRO0C08404g.
Step 4: N-Acetyl-L-glutamate 5-semialdehyde => N-Acetylornithine. N-Acetylornithine + 2-Oxoglutarate <=> N-Acetyl-L-glutamate 5-semialdehyde + L-Glutamate (R02283, EC 2.6.1.11). Catalysed by acetylornithine aminotransferase: ZYRO0C03300g.
Step 5: N-Acetylornithine => L-Ornithine. N-Acetylornithine + L-Glutamate <=> L-Ornithine + N-Acetyl-L-glutamate (R02282, EC 2.3.1.35). Catalysed by glutamate N-acetyltransferase / amino-acid N-acetyltransferase: ZYRO0E01232g.

## Reaction sequence 4
Step 1: 2-Oxoglutarate + Acetyl-CoA => (R)-2-Hydroxybutane-1,2,4-tricarboxylate. Acetyl-CoA + H2O + 2-Oxoglutarate <=> (R)-2-Hydroxybutane-1,2,4-tricarboxylate + CoA (R00271, EC 2.3.3.14). Catalysed by homocitrate synthase: ZYRO0A13222g, ZYRO0C09416g.
Step 2: (R)-2-Hydroxybutane-1,2,4-tricarboxylate => (Z)-But-1-ene-1,2,4-tricarboxylate. (R)-2-Hydroxybutane-1,2,4-tricarboxylate <=> (Z)-But-1-ene-1,2,4-tricarboxylate + H2O (R03444, EC 4.2.1.-). Catalysed by homoaconitase: ZYRO0C17974g.
Step 3: (Z)-But-1-ene-1,2,4-tricarboxylate => Homoisocitrate. Homoisocitrate <=> (Z)-But-1-ene-1,2,4-tricarboxylate + H2O (R04371, EC 4.2.1.36). Catalysed by homoaconitate hydratase: ZYRO0A10076g.
Step 4: Homoisocitrate => 2-Oxoadipate. Homoisocitrate + NAD+ <=> 2-Oxoadipate + CO2 + NADH + H+ (R01934, EC 1.1.1.87). Catalysed by homoisocitrate dehydrogenase: ZYRO0A01914g.

## Reaction sequence 5
Step 1: 3-Methyl-2-oxobutanoic acid + Acetyl-CoA => alpha-Isopropylmalate. alpha-Isopropylmalate + CoA <=> Acetyl-CoA + 3-Methyl-2-oxobutanoic acid + H2O (R01213, EC 2.3.3.13). Catalysed by 2-isopropylmalate synthase: ZYRO0B09680g, ZYRO0C05324g.
Step 2: alpha-Isopropylmalate => (2R,3S)-3-Isopropylmalate. alpha-Isopropylmalate <=> 2-Isopropylmaleate + H2O (R03968, EC 4.2.1.33). Catalysed by 3-isopropylmalate dehydratase: ZYRO0G10076g. Then: (2R,3S)-3-Isopropylmalate <=> 2-Isopropylmaleate + H2O (R04001, EC 4.2.1.33). Catalysed by 3-isopropylmalate dehydratase: ZYRO0G10076g.
Step 3: (2R,3S)-3-Isopropylmalate => 4-Methyl-2-oxopentanoate. (2R,3S)-3-Isopropylmalate + NAD+ <=> (2S)-2-Isopropyl-3-oxosuccinate + NADH + H+ (R04426, EC 1.1.1.85). Catalysed by 3-isopropylmalate dehydrogenase: ZYRO0E04796g. Then: 4-Methyl-2-oxopentanoate + CO2 <=> (2S)-2-Isopropyl-3-oxosuccinate (R01652). Non-enzymatic.

## Further reactions
D-erythro-3-Methylmalate => 2-Oxobutanoate. 2-Oxobutanoate + CO2 + NADH + H+ <=> D-erythro-3-Methylmalate + NAD+ (R00994, EC 1.1.1.85). Catalysed by 3-isopropylmalate dehydrogenase: ZYRO0E04796g.
L-Aspartate => 4-Phospho-L-aspartate. ATP + L-Aspartate <=> ADP + 4-Phospho-L-aspartate (R00480, EC 2.7.2.4). Catalysed by aspartate kinase: ZYRO0D16632g.
4-Phospho-L-aspartate => L-Aspartate 4-semialdehyde. L-Aspartate 4-semialdehyde + Orthophosphate + NADP+ <=> 4-Phospho-L-aspartate + NADPH + H+ (R02291, EC 1.2.1.11). Catalysed by aspartate-semialdehyde dehydrogenase: ZYRO0F13750g.
2-Oxoglutarate <=> L-Glutamate. L-Alanine + 2-Oxoglutarate <=> Pyruvate + L-Glutamate (R00258, EC 2.6.1.2). Catalysed by alanine transaminase: ZYRO0C01628g.
Links 2-Oxoglutarate + L-Phenylalanine and L-Glutamate + Phenylpyruvate. L-Phenylalanine + 2-Oxoglutarate <=> Phenylpyruvate + L-Glutamate (R00694, EC 2.6.1.1, 2.6.1.5, 2.6.1.57). Catalysed by aromatic amino acid aminotransferase I / 2-aminoadipate transaminase: ZYRO0C06028g; aspartate aminotransferase, cytoplasmic: ZYRO0B09350g; aspartate aminotransferase, mitochondrial: ZYRO0G03278g.
Links 2-Oxoglutarate + L-Tyrosine and L-Glutamate + 3-(4-Hydroxyphenyl)pyruvate. L-Tyrosine + 2-Oxoglutarate <=> 3-(4-Hydroxyphenyl)pyruvate + L-Glutamate (R00734, EC 2.6.1.1, 2.6.1.5, 2.6.1.57). Catalysed by aromatic amino acid aminotransferase I / 2-aminoadipate transaminase: ZYRO0C06028g; aspartate aminotransferase, cytoplasmic: ZYRO0B09350g; aspartate aminotransferase, mitochondrial: ZYRO0G03278g.
2-Oxoglutarate => Succinyl-CoA. 2-Oxoglutarate + CoA + NAD+ <=> Succinyl-CoA + CO2 + NADH + H+ (R08549, EC 1.2.1.105). Catalysed by 2-oxoglutarate dehydrogenase E1 component: ZYRO0A01386g; dihydrolipoyl dehydrogenase: ZYRO0F03542g; 2-oxoglutarate dehydrogenase E2 component (dihydrolipoamide succinyltransferase): ZYRO0F10494g.
Homoisocitrate => Oxaloglutarate. Homoisocitrate + NAD+ <=> Oxaloglutarate + NADH + H+ (R04862, EC 1.1.1.87). Catalysed by homoisocitrate dehydrogenase: ZYRO0A01914g.
Oxaloglutarate => 2-Oxoadipate. Oxaloglutarate <=> 2-Oxoadipate + CO2 (R01936, EC 1.1.1.87). Catalysed by homoisocitrate dehydrogenase: ZYRO0A01914g.
2-Oxoadipate => Glutaryl-CoA. 2-Oxoadipate + CoA + NAD+ <=> Glutaryl-CoA + CO2 + NADH + H+ (R01933, EC 1.2.1.-). Catalysed by dihydrolipoyl dehydrogenase: ZYRO0F03542g; 2-oxoglutarate dehydrogenase E2 component (dihydrolipoamide succinyltransferase): ZYRO0F10494g.
2-Oxoadipate <=> L-2-Aminoadipate. L-2-Aminoadipate + 2-Oxoglutarate <=> 2-Oxoadipate + L-Glutamate (R01939, EC 2.6.1.39). Catalysed by aromatic amino acid aminotransferase I / 2-aminoadipate transaminase: ZYRO0C06028g.
Pyruvate => Acetyl-CoA. Pyruvate + CoA + NAD+ <=> Acetyl-CoA + CO2 + NADH + H+ (R00209, EC 1.2.1.104). Catalysed by pyruvate dehydrogenase E1 component subunit alpha: ZYRO0C02024g; pyruvate dehydrogenase E1 component subunit beta: ZYRO0A09196g; dihydrolipoyl dehydrogenase: ZYRO0F03542g; pyruvate dehydrogenase E2 component (dihydrolipoyllysine-residue acetyltransferase): ZYRO0A01144g.
3-Methyl-2-oxobutanoic acid => 2-Methylpropanoyl-CoA. 3-Methyl-2-oxobutanoic acid + CoA + NAD+ <=> 2-Methylpropanoyl-CoA + CO2 + NADH + H+ (R01210, EC 1.2.1.25). Catalysed by dihydrolipoyl dehydrogenase: ZYRO0F03542g.
2-Oxobutanoate <=> (S)-2-Aminobutanoate. (S)-2-Aminobutanoate + 2-Oxoglutarate <=> 2-Oxobutanoate + L-Glutamate (R10991, EC 2.6.1.42). Catalysed by branched-chain amino acid aminotransferase: ZYRO0G00396g.
(S)-3-Methyl-2-oxopentanoic acid => (S)-2-Methylbutanoyl-CoA. (S)-3-Methyl-2-oxopentanoic acid + CoA + NAD+ <=> (S)-2-Methylbutanoyl-CoA + CO2 + NADH + H+ (R03171, EC 1.2.1.25). Catalysed by dihydrolipoyl dehydrogenase: ZYRO0F03542g.
Oxaloacetate <=> L-Aspartate. L-Aspartate + 2-Oxoglutarate <=> Oxaloacetate + L-Glutamate (R00355, EC 2.6.1.1). Catalysed by aspartate aminotransferase, cytoplasmic: ZYRO0B09350g; aspartate aminotransferase, mitochondrial: ZYRO0G03278g.
alpha-Isopropylmalate => (2R,3S)-3-Isopropylmalate. (2R,3S)-3-Isopropylmalate <=> alpha-Isopropylmalate (R10170, EC 4.2.1.33). Catalysed by 3-isopropylmalate dehydratase: ZYRO0G10076g.
(2R,3S)-3-Isopropylmalate => 4-Methyl-2-oxopentanoate. (2R,3S)-3-Isopropylmalate + NAD+ <=> 4-Methyl-2-oxopentanoate + CO2 + NADH + H+ (R10052, EC 1.1.1.85). Catalysed by 3-isopropylmalate dehydrogenase: ZYRO0E04796g.
4-Methyl-2-oxopentanoate <=> L-Leucine. L-Leucine + 2-Oxoglutarate <=> 4-Methyl-2-oxopentanoate + L-Glutamate (R01090, EC 2.6.1.42). Catalysed by branched-chain amino acid aminotransferase: ZYRO0G00396g.
4-Methyl-2-oxopentanoate => 3-Methylbutanoyl-CoA. 4-Methyl-2-oxopentanoate + CoA + NAD+ <=> 3-Methylbutanoyl-CoA + CO2 + NADH + H+ (R01651, EC 1.2.1.25). Catalysed by dihydrolipoyl dehydrogenase: ZYRO0F03542g.
L-Alanine <=> Pyruvate. L-Alanine + Glyoxylate <=> Pyruvate + Glycine (R00369, EC 2.6.1.44). Catalysed by alanine-glyoxylate transaminase / serine-glyoxylate transaminase / serine-pyruvate transaminase: ZYRO0F03124g.
Links 2-Oxo-5-methylthiopentanoic acid and Homomethionine. 2-Oxo-5-methylthiopentanoic acid + L-Amino acid <=> Homomethionine + 2-Oxo acid (R08622, EC 2.6.1.-). Catalysed by branched-chain amino acid aminotransferase: ZYRO0G00396g.
Links 2-Oxo-6-methylthiohexanoic acid and Dihomomethionine. 2-Oxo-6-methylthiohexanoic acid + L-Amino acid <=> Dihomomethionine + 2-Oxo acid (R08626, EC 2.6.1.-). Catalysed by branched-chain amino acid aminotransferase: ZYRO0G00396g.

The pathway described above: 2-Oxocarboxylic acid metabolism - Zygosaccharomyces rouxii
KEGG pathway zro01210
Class: Pathway map

2-Oxocarboxylic acids, also called 2-oxo acids and alpha-keto acids, are the most elementary set of metabolites that includes pyruvate (2-oxopropanoate), 2-oxobutanoate, oxaloacetate (2-oxosuccinate) and 2-oxoglutarate. This diagram illustrates the architecture of chain extension and modification reaction modules for 2-oxocarboxylic acids. The chain extension module RM001 is a tricarboxylic pathway where acetyl-CoA derived carbon is used to extend the chain length by one. The chain modification modules RM002 (including RM032) and RM033, together with a reductive amination step (RC00006 or RC00036), generate basic and branched-chain amino acids, respectively. The modification module RM030 is used in the biosynthesis of glucosinolates, a class of plant secondary metabolites, for conversion to oxime followed by addition of thio-glucose moiety. Furthermore, the chain extension from 2-oxoadipate to 2-oxosuberate is followed by coenzyme B biosynthesis in methonogenic archaea.

## Modules complete in this genome
Valine/isoleucine biosynthesis, pyruvate => valine / 2-oxobutanoate => isoleucine (M00019)
Ornithine biosynthesis, glutamate => ornithine (M00028)
Citrate cycle, first carbon oxidation, oxaloacetate => 2-oxoglutarate (M00010)
Citrate cycle, second carbon oxidation, 2-oxoglutarate => oxaloacetate (M00011)
Lysine biosynthesis, 2-oxoglutarate => 2-oxoadipate (M00433)
Leucine biosynthesis, 2-oxoisovalerate => 2-oxoisocaproate (M00432)
Pyruvate oxidation, pyruvate => acetyl-CoA (M00307)
